1263029.0 (lanl/friendlyNets): Ubiquinone and other terpenoid-quinone biosynthesis
Organism: Firmicutes bacterium CAG:552
11 reactions and 3 genes.
The model file names no subsystems; reactions are grouped by the subsystem or pathway that their identifiers have in BiGG, VMH, KEGG or MetaCyc, so a group may be only a fragment of its pathway.

- 2-Oxoglutarate + L-Tyrosine <=> L-Glutamate + p-hydroxyphenylpyruvate in the cytosol. L-Tyrosine:2-oxoglutarate aminotransferase (EC 2.6.1.1, 2.6.1.5, 2.6.1.57), encoded by CDB25844.1 or CDB25844.1 or CDB24815.1 or CDB25844.1 or CDB25017.1.
- Chorismate => 4-Hydroxybenzoate + Pyruvate in the cytosol. chorismate pyruvate-lyase (4-hydroxybenzoate-forming) (EC 4.1.3.40), no gene assigned.
- 4-Hydroxybenzoate + Farnesylfarnesylgeraniol => 3-Octaprenyl-4-hydroxybenzoate + PPi + H+ in the cytosol. all-trans-octaprenyl-diphosphate:4-hydroxybenzoate 3-octaprenyltransferase (EC 2.5.1.-, 2.5.1.39), no gene assigned.
- Chorismate => Isochorismate in the cytosol. Chorismate hydroxymutase (EC 5.4.4.2, 5.4.99.6), no gene assigned.
- Isochorismate + 2-Oxoglutarate + H+ => CO2 + 2-Succinyl-5-enolpyruvyl-6-hydroxy-3-cyclohexene-1-carboxylate in the cytosol. 2-succinyl-5-enolpyruvyl-6-hydroxy-3-cyclohexene-1-carboxylate synthase (EC 2.2.1.9), no gene assigned.
- 2-Succinyl-5-enolpyruvyl-6-hydroxy-3-cyclohexene-1-carboxylate => SHCHC + Pyruvate in the cytosol. 2-succinyl-6-hydroxy-2,4-cyclohexadiene-1-carboxylate synthase (EC 4.2.99.20), no gene assigned.
- SHCHC => H2O + Succinylbenzoate in the cytosol. (1R,6R)-6-hydroxy-2-succinylcyclohexa-2,4-diene-1-carboxylate hydrolyase (2-succinylbenzoate-forming) (EC 4.2.1.113), no gene assigned.
- Succinylbenzoate + ATP + CoA => PPi + AMP + H+ + Succinylbenzoyl-CoA in the cytosol. O-Succinylbenzoate:CoA ligase (AMP-forming) (EC 6.2.1.26), no gene assigned.
- 2-Octaprenyl-6-methoxyphenol + NADPH + O2 => H2O + NADP + H+ + 2-Octaprenyl-6-methoxy-1,4-benzoquinone in the cytosol. rxn03396 (EC 1.14.13.-), no gene assigned.
- 2-Octaprenyl-6-methoxy-1,4-benzoquinone + S-Adenosyl-L-methionine => 2-Octaprenyl-3-methyl-6-methoxy-1,4-benzoquinone + S-Adenosyl-homocysteine + H+ in the cytosol. rxn03397_c0 (EC 2.1.1.201), no gene assigned.
- O2 + NADPH + H+ + 2-Octaprenyl-3-methyl-6-methoxy-1,4-benzoquinone => 2-Octaprenyl-3-methyl-5-hydroxy-6-methoxy-1,4-benzoquinone + H2O + NADP in the cytosol. 2-Octaprenyl-3-methyl-6-methoxy-1,4-benzoquinone ,NADPH2:oxygen oxidoreductase (EC 1.14.13.-), no gene assigned.

Genes: CDB25844.1, CDB24815.1, CDB25017.1